A_ferroxidans_model (morganerobert/MEMOTE-scores-Microbacterium-sp.CGR1-Acidithiobacillus-ferroxidans): Purine and Pyrimidine Biosynthesis
Organism: an organism or community that the file does not name
15 reactions.
The model file names no subsystems; reactions are grouped by the subsystem or pathway that their identifiers have in BiGG, VMH, KEGG or MetaCyc, so a group may be only a fragment of its pathway.

- H2O + NAD + IMP → H+ + NADH + XMP in the cytoplasm. IMP dehydrogenase (EC 1.1.1.205), no gene assigned.
- H2O + ATP + L-Glutamine + XMP → 2 H+ + L-Glutamate + Pyrophosphate + AMP + GMP in the cytoplasm. GMP synthase (EC 6.3.5.2), no gene assigned.
- H2O + ATP + L-Glutamine + UTP ⇌ 2 H+ + L-Glutamate + Orthophosphate + ADP + CTP in the cytoplasm. CTP synthase (glutamine) (EC 6.3.4.2), no gene assigned.
- L-Aspartate + GTP + IMP → 2 H+ + Orthophosphate + GDP + N6-1,2-dicarboxyethylAMP in the cytoplasm. adenylosuccinate synthase (EC 6.3.4.4), no gene assigned.
- H2O + L-Glutamine + PRPP → L-Glutamate + Pyrophosphate + 5-phospho-beta-D-ribosylamine in the cytoplasm. glutamine phosphoribosyldiphosphate amidotransferase (EC 2.4.2.14), no gene assigned.
- 10-Formyltetrahydrofolate + AICAR ⇌ Tetrahydrofolate + 5-formamido-1-5-phospho-D-ribosylimidazole-4-carboxamide in the cytoplasm. phosphoribosylaminoimidazolecarboxamide formyltransferase (EC 2.1.2.3), no gene assigned.
- H2O + IMP ⇌ 5-formamido-1-5-phospho-D-ribosylimidazole-4-carboxamide in the cytoplasm. IMP cyclohydrolase (EC 2.1.2.3, 3.5.4.10), no gene assigned.
- 10-Formyltetrahydrofolate + N1-5-phospho-D-ribosylglycinamide ⇌ H+ + Tetrahydrofolate + N2-formyl-N1-5-phospho-D-ribosylglycinamide in the cytoplasm. phosphoribosylglycinamide formyltransferase (EC 2.1.2.2), no gene assigned.
- H2O + ATP + L-Glutamine + N2-formyl-N1-5-phospho-D-ribosylglycinamide → H+ + L-Glutamate + Orthophosphate + ADP + 2-formamido-N1-5-phospho-D-ribosylacetamidine in the cytoplasm. phosphoribosylformylglycinamidine synthase (EC 6.3.5.3), no gene assigned.
- ATP + 2-formamido-N1-5-phospho-D-ribosylacetamidine → 2 H+ + Orthophosphate + ADP + AIR in the cytoplasm. phosphoribosylaminoimidazole synthase (EC 6.3.3.1), no gene assigned.
- ATP + Formate + N1-5-phospho-D-ribosylglycinamide → H+ + Orthophosphate + ADP + N2-formyl-N1-5-phospho-D-ribosylglycinamide in the cytoplasm. GAR transformylase-T (EC 2.1.2, 2.1.2.-), no gene assigned.
- L-Aspartate + Carbamoyl_phosphate → H+ + Orthophosphate + N-carbamoyl-L-aspartate in the cytoplasm. aspartate carbamoyltransferase (EC 2.1.3.2), no gene assigned.
- H+ + N-carbamoyl-L-aspartate ⇌ H2O + S-dihydroorotate in the cytoplasm. dihydroorotase (EC 3.5.2.3), no gene assigned.
- PRPP + Orotate → Pyrophosphate + Orotidine_5'-phosphate in the cytoplasm. orotate phosphoribosyltransferase (EC 2.4.2.10), no gene assigned.
- H+ + Orotidine_5'-phosphate → CO2 + UMP in the cytoplasm. orotidine-5-phosphate decarboxylase (EC 4.1.1.23), no gene assigned.